Transport, extracellular in Homo sapiens
Subsystem of M14_Zielinski_2017_core (PhysiCelldFBA/dfba_sbml_models), a genome-scale metabolic model of Homo sapiens. It holds 38 reactions and 52 genes.
The model file names no subsystems; reactions are grouped by the subsystem or pathway that their identifiers have in BiGG, VMH, KEGG or MetaCyc, so a group may be only a fragment of its pathway.

- L-Alanine [extracellular space] + H+ [extracellular space] ⇌ L-Alanine [cytosol] + H+ [cytosol]. L-alanine reversible transport via proton symport, encoded by SLC36A1.
- L-Arginine [extracellular space] + Sodium [extracellular space] ⇌ L-Arginine [cytosol] + Sodium [cytosol]. L-arginine transport in via sodium symport, encoded by SLC6A14.
- L-Asparagine [extracellular space] + Sodium [extracellular space] ⇌ L-Asparagine [cytosol] + Sodium [cytosol]. L-asparagine transport in via sodium symport, encoded by SLC6A14 or SLC38A4 or SLC38A2 or SLC38A1.
- Choline [extracellular space] + Sodium [extracellular space] ⇌ Choline [cytosol] + Sodium [cytosol]. choline, sodium cotransport, encoded by SLC5A7.
- Citrate [extracellular space] + 2 Sodium [extracellular space] ⇌ Citrate [cytosol] + 2 Sodium [cytosol]. citrate transport via sodium symport, encoded by SLC13A2.
- CO2 [extracellular space] ⇌ CO2 [cytosol]. CO2 transporter via diffusion, no gene assigned.
- L-Glutamine [extracellular space] + Sodium [extracellular space] → L-Glutamine [cytosol] + Sodium [cytosol]. L-glutamine reversible transport via sodium symport, encoded by SLC6A14 or SLC38A4 or SLC38A2 or SLC38A1.
- Glycine [extracellular space] + H+ [extracellular space] ⇌ Glycine [cytosol] + H+ [cytosol]. glycine reversible transport via proton symport, encoded by SLC36A1.
- Glycine [extracellular space] + Sodium [extracellular space] → Glycine [cytosol] + Sodium [cytosol]. glycine transport via sodium symport, encoded by SLC6A14 or SLC38A4 or SLC38A2 or SLC38A1.
- H2O [extracellular space] ⇌ H2O [cytosol]. H2O transport via diffusion, encoded by SLC5A1.
- L-Isoleucine [extracellular space] + Sodium [extracellular space] → L-Isoleucine [cytosol] + Sodium [cytosol]. L-isoleucine transport in via sodium symport, encoded by SLC6A14.
- H+ [extracellular space] + L-Lactate [extracellular space] ⇌ H+ [cytosol] + L-Lactate [cytosol]. L-lactate reversible transport via proton symport, encoded by SLC16A1 or SLC16A7 or SLC16A8 or SLC16A3.
- L-Leucine [extracellular space] + Sodium [extracellular space] → L-Leucine [cytosol] + Sodium [cytosol]. L-leucine transport in via sodium symport, encoded by SLC6A14 or SLC3A2 or SLC38A4 or SLC38A1 or SLC7A1 or SLC7A2 or SLC7A3.
- L-Lysine [extracellular space] + Sodium [extracellular space] → L-Lysine [cytosol] + Sodium [cytosol]. L-lysine transport in via sodium symport, encoded by SLC6A14 or SLC22A5.
- Sodium [extracellular space] → Sodium [cytosol]. sodium transport (uniport), encoded by SLC5A3 or SLC5A5 or SLC5A1.
- Sodium [cytosol] + H+ [extracellular space] ⇌ H+ [cytosol] + Sodium [extracellular space]. sodium proton antiporter (H:NA is 1:1), encoded by SLC9A2 or SLC9A3 or SLC9A4 or SLC9A5 or SLC9A1.
- 2 Chloride [extracellular space] + Sodium [extracellular space] + Ammonium [extracellular space] ⇌ 2 Chloride [cytosol] + Sodium [cytosol] + Ammonium [cytosol]. Na+-K+-Cl- cotransport (NH4+), encoded by SLC12A1 or SLC12A2.
- Chloride [extracellular space] + potassium [extracellular space] ⇌ Chloride [cytosol] + potassium [cytosol]. K+-Cl- cotransport, encoded by SLC12A5 or SLC12A4 or SLC12A6 or SLC12A7.
- 2 Chloride [extracellular space] + potassium [extracellular space] + Sodium [extracellular space] ⇌ 2 Chloride [cytosol] + potassium [cytosol] + Sodium [cytosol]. Na+-K+-Cl- cotransport, encoded by SLC12A1 or SLC12A2.
- potassium [cytosol] + L-Aspartate [extracellular space] + H+ [extracellular space] + 3 Sodium [extracellular space] → L-Aspartate [cytosol] + H+ [cytosol] + 3 Sodium [cytosol] + potassium [extracellular space]. L-aspartate transport via Na, H symport and K antiport, encoded by SLC1A1 or SLC1A2 or SLC1A3 or SLC1A6 or SLC1A7.
- L-Aspartate [cytosol] → L-Aspartate [extracellular space]. Diffusion of aspartate into blood, no gene assigned.
- ATP [cytosol] + H2O [cytosol] + Sodium [cytosol] + potassium [extracellular space] → ADP [cytosol] + H+ [cytosol] + potassium [cytosol] + Phosphate [cytosol] + Sodium [extracellular space]. Na+/K+ exchanging ATPase (EC 3.6.3.9), encoded by (ATP1B1 and ATP1A3) or (ATP1A2 and ATP1B4) or (ATP1B3 and ATP1A1) or (ATP1B1 and ATP1A4) or (ATP1B2 and ATP1A3) or (ATP1B2 and ATP1A1) or (ATP1B2 and ATP1A2) or (ATP1B1 and ATP1A1) or (ATP1B4 and ATP1A1) or (ATP1A4 and ATP1B4) or (ATP1B1 and ATP1A2).
- potassium [cytosol] + L-Glutamate [extracellular space] + H+ [extracellular space] + 3 Sodium [extracellular space] → L-Glutamate [cytosol] + H+ [cytosol] + 3 Sodium [cytosol] + potassium [extracellular space]. Glutamate transport via Na, H symport and K antiport, encoded by SLC1A1 or SLC1A2 or SLC1A3 or SLC1A6 or SLC1A7.
- ATP [cytosol] + L-Glutamate [cytosol] + H2O [cytosol] → ADP [cytosol] + H+ [cytosol] + Phosphate [cytosol] + L-Glutamate [extracellular space]. L-glutamate secretion via secretory vesicle (ATP driven) (EC 3.6.3.21), encoded by SLC17A6 or SLC17A7 or SLC17A8.
- O2 [extracellular space] ⇌ O2 [cytosol]. o2 transport (diffusion), no gene assigned.
- Sodium [extracellular space] + L-Phenylalanine [extracellular space] → Sodium [cytosol] + L-Phenylalanine [cytosol]. L-phenylalanine transport in via sodium symport, encoded by SLC6A14 or SLC38A4 or SLC38A2 or SLC38A1 or SLC7A1 or SLC7A2 or SLC7A3.
- 2 H+ [cytosol] + Phosphate [cytosol] ⇌ 2 H+ [mitochondrion] + Phosphate [mitochondrion]. phosphate mitochondrial transport via proton symport, no gene assigned.
- 1.5 Sodium [extracellular space] + Phosphate [extracellular space] ⇌ 1.5 Sodium [cytosol] + Phosphate [cytosol]. phosphate transport in/out via Na+ symporter, encoded by SLC20A1 or SLC20A2.
- H+ [extracellular space] + L-Proline [extracellular space] ⇌ H+ [cytosol] + L-Proline [cytosol]. L-proline reversible transport via proton symport, encoded by SLC36A1.
- Sodium [extracellular space] + L-Proline [extracellular space] → Sodium [cytosol] + L-Proline [cytosol]. Na+/Proline-L symporter, encoded by SLC38A4 or SLC38A2 or SLC38A1.
- Sodium [extracellular space] + L-Serine [extracellular space] ⇌ Sodium [cytosol] + L-Serine [cytosol]. L-serine via sodium symport, encoded by SLC6A14 or SLC38A4 or SLC38A2 or SLC38A1.
- Sodium [extracellular space] + L-Threonine [extracellular space] → Sodium [cytosol] + L-Threonine [cytosol]. L-threonine  via sodium symport, encoded by SLC6A14 or SLC38A2 or SLC38A1.
- Sodium [extracellular space] + L-Tryptophan [extracellular space] → Sodium [cytosol] + L-Tryptophan [cytosol]. L-tryptophan transport in via sodium symport, encoded by SLC6A14.
- Sodium [extracellular space] + L-Tyrosine [extracellular space] → Sodium [cytosol] + L-Tyrosine [cytosol]. L-tyrosine transport in via sodium symport, encoded by SLC6A14.
- Urea [extracellular space] ⇌ Urea [cytosol]. Urea transport via facilitate diffusion, encoded by SLC14A1 or SLC14A2 or SLC5A5 or SLC5A1.
- Sodium [extracellular space] + L-Valine [extracellular space] → Sodium [cytosol] + L-Valine [cytosol]. L-valine transport in via sodium symport, encoded by SLC6A14.
- Bicarbonate [cytosol] + 2 Chloride [extracellular space] → 2 Chloride [cytosol] + Bicarbonate [extracellular space]. chloride transport via bicarbonate countertransport (2:1), encoded by SLC26A6 or SLC26A6 or SLC26A6.
- Bicarbonate [extracellular space] + Sodium [extracellular space] ⇌ Bicarbonate [cytosol] + Sodium [cytosol]. bicarbonate transport (Na/HCO3 cotransport), encoded by SLC4A7.